Nucleotide metabolism - Burkholderia thailandensis E254
KEGG pathway bthe01232
Organism: Burkholderia thailandensis E254 (Prokaryotes > Bacteria > Betaproteobacteria > Burkholderia)
Genes are placed on KEGG's reference pathway by orthology. The organism may not use every step.
Class: Pathway map

[Deoxyribonucleotide biosynthesis, ADP/GDP/CDP/UDP => dATP/dGTP/dCTP/dUTP (module M00053, complete in this genome)]
Step 1: ADP => dADP. dADP + Thioredoxin disulfide + H2O <=> Thioredoxin + ADP (R02017, EC 1.17.4.1). Catalysed by ribonucleoside-diphosphate reductase alpha chain: BTN_4343, BTN_4725, BTN_538; ribonucleoside-diphosphate reductase beta chain: BTN_537.
Step 2: dADP <=> dATP. ATP + dADP <=> ADP + dATP (R01137, EC 2.7.4.6). Catalysed by nucleoside-diphosphate kinase: BTN_2860.
Step 3: New starting compound: GDP => dGDP. dGDP + Thioredoxin disulfide + H2O <=> GDP + Thioredoxin (R02019, EC 1.17.4.1). Catalysed by ribonucleoside-diphosphate reductase alpha chain: BTN_4343, BTN_4725, BTN_538; ribonucleoside-diphosphate reductase beta chain: BTN_537.
Step 4: dGDP <=> dGTP. ATP + dGDP <=> ADP + dGTP (R01857, EC 2.7.4.6). Catalysed by nucleoside-diphosphate kinase: BTN_2860.
Step 5: New starting compound: CDP => dCDP. dCDP + Thioredoxin disulfide + H2O <=> Thioredoxin + CDP (R02024, EC 1.17.4.1). Catalysed by ribonucleoside-diphosphate reductase alpha chain: BTN_4343, BTN_4725, BTN_538; ribonucleoside-diphosphate reductase beta chain: BTN_537.
Step 6: dCDP <=> dCTP. ATP + dCDP <=> ADP + dCTP (R02326, EC 2.7.4.6). Catalysed by nucleoside-diphosphate kinase: BTN_2860.
Step 7: New starting compound: UDP <=> dUDP. dUDP + Thioredoxin disulfide + H2O <=> Thioredoxin + UDP (R02018, EC 1.17.4.1). Catalysed by ribonucleoside-diphosphate reductase alpha chain: BTN_4343, BTN_4725, BTN_538; ribonucleoside-diphosphate reductase beta chain: BTN_537.
Step 8: dUDP <=> dUTP. ATP + dUDP <=> ADP + dUTP (R02331, EC 2.7.4.6). Catalysed by nucleoside-diphosphate kinase: BTN_2860.

[Pyrimidine deoxyribonucleotide biosynthesis, UDP => dTTP (module M00938, complete in this genome)]
Step 1: UDP <=> dUDP. Reaction R02018 (BTN_4343, BTN_4725, BTN_538, BTN_537), as in step 7 of module M00053.
Step 2: dUDP <=> dUTP. Reaction R02331 (BTN_2860), as in step 8 of module M00053.
Step 3: dUTP => dUMP. dUTP + H2O <=> dUMP + Diphosphate (R02100, EC 3.6.1.23). Catalysed by dUTP diphosphatase: dut (BTN_1775).
Step 4: dUMP => dTMP. dUMP + 5,10-Methylenetetrahydrofolate <=> Dihydrofolate + dTMP (R02101, EC 2.1.1.45). Catalysed by thymidylate synthase: thyA (BTN_35), BTN_3630.
Step 5: dTMP => dTDP. ATP + dTMP <=> ADP + dTDP (R02094, EC 2.7.4.9). Catalysed by dTMP kinase: tmk (BTN_2933).
Step 6: dTDP <=> dTTP. ATP + dTDP <=> ADP + dTTP (R02093, EC 2.7.4.6). Catalysed by nucleoside-diphosphate kinase: BTN_2860.

[Guanine ribonucleotide biosynthesis, IMP => GDP,GTP (module M00050, complete in this genome)]
Step 1: IMP => Xanthosine 5'-phosphate. IMP + NAD+ + H2O <=> Xanthosine 5'-phosphate + NADH + H+ (R01130, EC 1.1.1.205). Catalysed by IMP dehydrogenase: guaB (BTN_3027).
Step 2: Xanthosine 5'-phosphate => GMP. ATP + Xanthosine 5'-phosphate + Ammonia <=> AMP + Diphosphate + GMP (R01230, EC 6.3.5.2). Catalysed by GMP synthase (glutamine-hydrolysing): BTN_1023, guaA (BTN_3025). Alternatively: ATP + Xanthosine 5'-phosphate + L-Glutamine + H2O <=> AMP + Diphosphate + GMP + L-Glutamate (R01231, EC 6.3.5.2). Catalysed by GMP synthase (glutamine-hydrolysing): BTN_1023, guaA.
Step 3: GMP <=> GDP. ATP + GMP <=> ADP + GDP (R00332, EC 2.7.4.8). Catalysed by guanylate kinase: gmk (BTN_129).
Step 4: GDP <=> GTP. ATP + GDP <=> ADP + GTP (R00330, EC 2.7.4.6). Catalysed by nucleoside-diphosphate kinase: BTN_2860.

[Pyrimidine ribonucleotide biosynthesis, UMP => UDP/UTP,CDP/CTP (module M00052, complete in this genome)]
Step 1: UMP <=> UDP. ATP + UMP <=> ADP + UDP (R00158, EC 2.7.4.22). Catalysed by uridylate kinase: pyrH (BTN_3054).
Step 2: UDP <=> UTP. ATP + UDP <=> ADP + UTP (R00156, EC 2.7.4.6). Catalysed by nucleoside-diphosphate kinase: BTN_2860.
Step 3: UTP => CTP. ATP + UTP + Ammonia <=> ADP + Orthophosphate + CTP (R00571, EC 6.3.4.2). Catalysed by CTP synthase: pyrG (BTN_3172). Alternatively: ATP + UTP + L-Glutamine + H2O <=> ADP + Orthophosphate + CTP + L-Glutamate (R00573, EC 6.3.4.2). Catalysed by CTP synthase: pyrG.
Step 4: CTP <=> CDP. ATP + CDP <=> ADP + CTP (R00570, EC 2.7.4.6). Catalysed by nucleoside-diphosphate kinase: BTN_2860.

[Adenine ribonucleotide degradation, AMP => Urate (module M00958, complete in this genome)]
Step 1: AMP => IMP. Reaction R00181. No gene is listed for this step.
Step 2: IMP => Inosine. IMP + H2O <=> Inosine + Orthophosphate (R01126, EC 3.1.3.5). Catalysed by 5'/3'-nucleotidase: surE (BTN_2868).
Step 3: From the substrate of step 1: AMP => Adenosine. AMP + H2O <=> Adenosine + Orthophosphate (R00183, EC 3.1.3.5). Catalysed by 5'/3'-nucleotidase: surE.
Step 4: Adenosine => Inosine. Adenosine + H2O <=> Inosine + Ammonia (R01560, EC 3.5.4.4). Catalysed by purine-nucleoside/S-methyl-5'-thioadenosine phosphorylase / adenosine deaminase: BTN_2837.
Step 5: Inosine <=> Hypoxanthine. Inosine + Orthophosphate <=> Hypoxanthine + alpha-D-Ribose 1-phosphate (R01863, EC 2.4.2.1). Catalysed by purine-nucleoside/S-methyl-5'-thioadenosine phosphorylase / adenosine deaminase: BTN_2837.
Step 6: Hypoxanthine => Xanthine. Hypoxanthine + NAD+ + H2O <=> Xanthine + NADH + H+ (R01768, EC 1.17.1.4). Catalysed by xanthine dehydrogenase small subunit: xdhA (BTN_287); xanthine dehydrogenase large subunit: xdhB (BTN_286).
Step 7: Xanthine => Urate. Xanthine + NAD+ + H2O <=> Urate + NADH + H+ (R02103, EC 1.17.1.4). Catalysed by xanthine dehydrogenase small subunit: xdhA; xanthine dehydrogenase large subunit: xdhB.

[Adenine ribonucleotide biosynthesis, IMP => ADP,ATP (module M00049, complete in this genome)]
Step 1: IMP => N6-(1,2-Dicarboxyethyl)-AMP. GTP + IMP + L-Aspartate <=> GDP + Orthophosphate + N6-(1,2-Dicarboxyethyl)-AMP (R01135, EC 6.3.4.4). Catalysed by adenylosuccinate synthase: purA (BTN_2846), BTN_4410.
Step 2: N6-(1,2-Dicarboxyethyl)-AMP => AMP. N6-(1,2-Dicarboxyethyl)-AMP <=> Fumarate + AMP (R01083, EC 4.3.2.2). Catalysed by adenylosuccinate lyase: purB (BTN_474).
Step 3: AMP <=> ADP. ATP + AMP <=> 2 ADP (R00127, EC 2.7.4.3). Catalysed by adenylate kinase: adk (BTN_1746).
Step 4: ADP <=> ATP. ATP + NDP <=> ADP + Nucleoside triphosphate (R00331, EC 2.7.4.6). Catalysed by nucleoside-diphosphate kinase: BTN_2860.

[Guanine ribonucleotide degradation, GMP => Urate (module M00959, complete in this genome)]
Step 1: GMP => Guanosine. GMP + H2O <=> Guanosine + Orthophosphate (R01227, EC 3.1.3.5). Catalysed by 5'/3'-nucleotidase: surE.
Step 2: Guanosine <=> Guanine. Guanosine + Orthophosphate <=> Guanine + alpha-D-Ribose 1-phosphate (R02147, EC 2.4.2.1). Catalysed by purine-nucleoside/S-methyl-5'-thioadenosine phosphorylase / adenosine deaminase: BTN_2837.
Step 3: Guanine => Xanthine. Guanine + H2O <=> Xanthine + Ammonia (R01676, EC 3.5.4.3). Catalysed by guanine deaminase: guaD (BTN_104).
Step 4: Xanthine => Urate. Reaction R02103 (xdhA, xdhB), as in step 7 of module M00958.

[Further reactions]
* AMP => Adenine. AMP + H2O <=> Adenine + D-Ribose 5-phosphate (R00182, EC 3.2.2.4). Catalysed by AMP nucleosidase: amn (BTN_5384).
* Adenine <=> AMP. AMP + Diphosphate <=> Adenine + 5-Phospho-alpha-D-ribose 1-diphosphate (R00190, EC 2.4.2.7). Catalysed by adenine phosphoribosyltransferase: apt (BTN_1505).
* Adenine => Hypoxanthine. Adenine + H2O <=> Hypoxanthine + Ammonia (R01244, EC 3.5.4.2). Catalysed by adenine deaminase: add (BTN_102).
* Hypoxanthine => IMP. IMP + Diphosphate <=> Hypoxanthine + 5-Phospho-alpha-D-ribose 1-diphosphate (R01132, EC 2.4.2.8). Catalysed by hypoxanthine phosphoribosyltransferase: BTN_543.
* dGTP => Deoxyguanosine. dGTP + H2O <=> Deoxyguanosine + Triphosphate (R01856, EC 3.1.5.1). Catalysed by dGTPase: dgt (BTN_726).
* dGMP => Deoxyguanosine. dGMP + H2O <=> Deoxyguanosine + Orthophosphate (R01968, EC 3.1.3.5). Catalysed by 5'/3'-nucleotidase: surE.
* Guanine => GMP. GMP + Diphosphate <=> Guanine + 5-Phospho-alpha-D-ribose 1-diphosphate (R01229, EC 2.4.2.8). Catalysed by hypoxanthine phosphoribosyltransferase: BTN_543.
* dGMP <=> dGDP. ATP + dGMP <=> ADP + dGDP (R02090, EC 2.7.4.8). Catalysed by guanylate kinase: gmk.
* Cytosine => Uracil. Cytosine + H2O <=> Uracil + Ammonia (R00974, EC 3.5.4.1). Catalysed by cytosine/creatinine deaminase: BTN_4053.
* Uracil => UMP. UMP + Diphosphate <=> Uracil + 5-Phospho-alpha-D-ribose 1-diphosphate (R00966, EC 2.4.2.9). Catalysed by uracil phosphoribosyltransferase: upp (BTN_2026); pyrimidine operon attenuation protein / uracil phosphoribosyltransferase: BTN_250.
* UMP => Uridine. UMP + H2O <=> Uridine + Orthophosphate (R00963, EC 3.1.3.5). Catalysed by 5'/3'-nucleotidase: surE.
* CMP => Cytidine. CMP + H2O <=> Cytidine + Orthophosphate (R00511, EC 3.1.3.5). Catalysed by 5'/3'-nucleotidase: surE.
* CMP <=> CDP. ATP + CMP <=> ADP + CDP (R00512, EC 2.7.4.25). Catalysed by CMP/dCMP kinase: cmk (BTN_78).
* Cytidine => Uridine. Cytidine + H2O <=> Uridine + Ammonia (R01878, EC 3.5.4.5). Catalysed by cytidine deaminase: cdd (BTN_5196).
* dUMP => dUDP. ATP + dUMP <=> ADP + dUDP (R02098, EC 2.7.4.9). Catalysed by dTMP kinase: tmk.
* dUMP => Deoxyuridine. dUMP + H2O <=> Deoxyuridine + Orthophosphate (R02102, EC 3.1.3.5). Catalysed by 5'/3'-nucleotidase: surE.
* dCMP => Deoxycytidine. dCMP + H2O <=> Deoxycytidine + Orthophosphate (R01664, EC 3.1.3.5). Catalysed by 5'/3'-nucleotidase: surE.
* dCMP <=> dCDP. ATP + dCMP <=> ADP + dCDP (R01665, EC 2.7.4.25). Catalysed by CMP/dCMP kinase: cmk.
* Deoxycytidine => Deoxyuridine. Deoxycytidine + H2O <=> Deoxyuridine + Ammonia (R02485, EC 3.5.4.5). Catalysed by cytidine deaminase: cdd.
* dCTP => dUTP. dCTP + H2O <=> dUTP + Ammonia (R02325, EC 3.5.4.13). Catalysed by dCTP deaminase: dcd (BTN_1870).
* dTMP => Thymidine. dTMP + H2O <=> Thymidine + Orthophosphate (R01569, EC 3.1.3.5). Catalysed by 5'/3'-nucleotidase: surE.
* Thymidine <=> Thymine. Thymidine + Orthophosphate <=> Thymine + 2-Deoxy-D-ribose 1-phosphate (R01570, EC 2.4.2.4). Catalysed by thymidine phosphorylase: deoA (BTN_5195).
* dTTP => dTMP. dTTP + H2O <=> dTMP + Diphosphate (R11323, EC 3.6.1.-). Catalysed by nucleoside triphosphate pyrophosphatase: maf (BTN_2019).
* Adenosine <=> AMP. ATP + Adenosine <=> ADP + AMP (R00185, EC 2.7.1.20). Catalysed by adenosine kinase: BTN_534.
* Adenosine <=> Adenine. Adenosine + Orthophosphate <=> Adenine + alpha-D-Ribose 1-phosphate (R01561, EC 2.4.2.1). Catalysed by purine-nucleoside/S-methyl-5'-thioadenosine phosphorylase / adenosine deaminase: BTN_2837.
* Xanthine => Xanthosine 5'-phosphate. Xanthosine 5'-phosphate + Diphosphate <=> Xanthine + 5-Phospho-alpha-D-ribose 1-diphosphate (R02142, EC 2.4.2.8). Catalysed by hypoxanthine phosphoribosyltransferase: BTN_543.
* Xanthosine 5'-phosphate => Xanthosine. Xanthosine 5'-phosphate + H2O <=> Xanthosine + Orthophosphate (R02719, EC 3.1.3.5). Catalysed by 5'/3'-nucleotidase: surE.
* ATP => dATP. ATP + Formate <=> dATP + CO2 + H2O (R11634, EC 1.1.98.6). Catalysed by ribonucleoside-triphosphate reductase (formate): nrdD (BTN_3274).
* GTP => dGTP. GTP + Formate <=> dGTP + CO2 + H2O (R11633, EC 1.1.98.6). Catalysed by ribonucleoside-triphosphate reductase (formate): nrdD.
* UTP => UMP. UTP + H2O <=> UMP + Diphosphate (R00662, EC 3.6.1.-). Catalysed by nucleoside triphosphate pyrophosphatase: maf.
* UTP => dUTP. UTP + Formate <=> dUTP + CO2 + H2O (R11635, EC 1.1.98.6). Catalysed by ribonucleoside-triphosphate reductase (formate): nrdD.
* CTP => CMP. CTP + H2O <=> CMP + Diphosphate (R00515, EC 3.6.1.-). Catalysed by nucleoside triphosphate pyrophosphatase: maf.
* CTP => dCTP. CTP + Formate <=> dCTP + CO2 + H2O (R11636, EC 1.1.98.6). Catalysed by ribonucleoside-triphosphate reductase (formate): nrdD.
* XTP => Xanthosine 5'-phosphate. XTP + H2O <=> Xanthosine 5'-phosphate + Diphosphate (R02720, EC 3.6.1.66). Catalysed by XTP/dITP diphosphohydrolase: rdgB (BTN_132).
* dIDP <=> dITP. ATP + dIDP <=> ADP + dITP (R03530, EC 2.7.4.6). Catalysed by nucleoside-diphosphate kinase: BTN_2860.
* dITP => 2'-Deoxyinosine 5'-phosphate. dITP + H2O <=> 2'-Deoxyinosine 5'-phosphate + Diphosphate (R03531, EC 3.6.1.66). Catalysed by XTP/dITP diphosphohydrolase: rdgB.
* 2'-Deoxyinosine 5'-phosphate => Deoxyinosine. 2'-Deoxyinosine 5'-phosphate + H2O <=> Deoxyinosine + Orthophosphate (R12958, EC 3.1.3.5). Catalysed by 5'/3'-nucleotidase: surE.
* IDP <=> ITP. ATP + IDP <=> ADP + ITP (R00722, EC 2.7.4.6). Catalysed by nucleoside-diphosphate kinase: BTN_2860.
* dAMP <=> dADP. ATP + dAMP <=> ADP + dADP (R01547, EC 2.7.4.3). Catalysed by adenylate kinase: adk.
* dAMP => Deoxyadenosine. dAMP + H2O <=> Deoxyadenosine + Orthophosphate (R02088, EC 3.1.3.5). Catalysed by 5'/3'-nucleotidase: surE.

[Modules complete in this genome]
* Adenine ribonucleotide biosynthesis, IMP => ADP,ATP (M00049)
* Guanine ribonucleotide biosynthesis, IMP => GDP,GTP (M00050)
* Pyrimidine ribonucleotide biosynthesis, UMP => UDP/UTP,CDP/CTP (M00052)
* Deoxyribonucleotide biosynthesis, ADP/GDP/CDP/UDP => dATP/dGTP/dCTP/dUTP (M00053)
* Pyrimidine deoxyribonucleotide biosynthesis, UDP => dTTP (M00938)
* Guanine ribonucleotide degradation, GMP => Urate (M00959)
* Adenine ribonucleotide degradation, AMP => Urate (M00958)
